Cardiolipin Biosynthesis CL(13:0/13:0/a-17:0/i-18:0) (SMP0225305)

Organism: Homo sapiens
Category: Metabolite Pathway / Metabolic

Description:
Cardiolipin (CL) is an important component of the inner mitochondrial membrane where it constitutes about 20% of the total lipid composition. It is essential for the optimal function of numerous enzymes that are involved in mitochondrial energy metabolism (Wikipedia). Cardiolipin biosynthesis occurs mainly in the mitochondria, but there also exists an alternative synthesis route for CDP-diacylglycerol that takes place in the endoplasmic reticulum. This second route may supplement this pathway. All membrane-localized enzymes are coloured dark green in the image. First, dihydroxyacetone phosphate (or glycerone phosphate) from glycolysis is used by the cytosolic enzyme glycerol-3-phosphate dehydrogenase [NAD(+)] to synthesize sn-glycerol 3-phosphate. Second, the mitochondrial outer membrane enzyme glycerol-3-phosphate acyltransferase esterifies an acyl-group to the sn-1 position of sn-glycerol 3-phosphate to form 1-acyl-sn-glycerol 3-phosphate (lysophosphatidic acid or LPA). Third, the enzyme 1-acyl-sn-glycerol-3-phosphate acyltransferase converts LPA into phosphatidic acid (PA or 1,2-diacyl-sn-glycerol 3-phosphate) by esterifying an acyl-group to the sn-2 position of the glycerol backbone. PA is then transferred to the inner mitochondrial membrane to continue cardiolipin synthesis. Fourth, magnesium-dependent phosphatidate cytidylyltransferase catalyzes the conversion of PA into CDP-diacylglycerol. Fifth, CDP-diacylglycerol--glycerol-3-phosphate 3-phosphatidyltransferase synthesizes phosphatidylglycerophosphate (PGP). Sixth, phosphatidylglycerophosphatase and protein-tyrosine phosphatase dephosphorylates PGP to form phosphatidylglycerol (PG). Last, cardiolipin synthase catalyzes the synthesis of cardiolipin by transferring a phosphatidyl group from a second CDP-diacylglycerol to PG. It requires a divalent metal cation cofactor.

Reactions among these elements:
1. Dihydroxyacetone phosphate + NADH => Glycerol 3-phosphate + NAD; enzyme: Glycerol-3-phosphate dehydrogenase [NAD(+)], cytoplasmic (GPD1)

Proteins:
Glycerol-3-phosphate dehydrogenase [NAD(+)], cytoplasmic (GPD1, P21695); 1-Acyl-sn-glycerol-3-phosphate acyltransferase epsilon (AGPAT5, Q9NUQ2); Phosphatidate cytidylyltransferase 2 (CDS2, O95674); CDP-diacylglycerol--glycerol-3-phosphate 3-phosphatidyltransferase, mitochondrial (PGS1, Q32NB8); Phosphatidylglycerophosphatase and protein-tyrosine phosphatase 1 (PTPMT1, Q8WUK0); Cardiolipin synthase (CRLS1, Q9UJA2); Glycerol-3-phosphate acyltransferase

Genes in the diagram:
GPAM

Metabolites:
CDP-DG(a-17:0/i-18:0); Coenzyme A; Cytidine monophosphate; Cytidine triphosphate; Dihydroxyacetone phosphate; Glycerol 3-phosphate; Hydrogen Ion; NAD; NADH; PG(16:0/16:0); Phosphate; Pyrophosphate; Tridecanoyl-CoA; Water

References:
PMID 16678169, PMID 21173190, PMID 22409430, PMID 18238778, PMID 16460752, PMID 24549054, PMID 7772607, PMID 14702039, PMID 17974005